Lactobacillus reuteri strain 105w (Tjmoutinho/Lactobacillus), a genome-scale metabolic model of Limosilactobacillus reuteri: subsystems with one or two reactions
The model file names no subsystems; reactions are grouped by the subsystem or pathway that their identifiers have in BiGG, VMH, KEGG or MetaCyc, so a group may be only a fragment of its pathway.

- H2O + LacCer ⇌ Galactose + Glucocerebroside in the cytosol. beta-D-Galactosyl-1,4-beta-D-glucosylceramide galactohydrolase (EC 3.2.1.23), encoded by 1598_._339_._peg_._72 or 1598_._339_._peg_._74.
- H2O + LacCer ⇌ beta D-Galactose + Glucocerebroside in the cytosol. beta-D-Galactosyl-1,4-beta-D-glucosylceramide galactohydrolase (EC 3.2.1.23), encoded by 1598_._339_._peg_._72 or 1598_._339_._peg_._74.
Subsystem: Sphingolipid metabolism

- H2O + Isochorismate → Pyruvate + 2,3-Dihydroxy-2,3-dihydrobenzoate in the cytosol. Isochorismate pyruvate-hydrolase (EC 3.3.2.1), encoded by 1598_._339_._peg_._2120.
Subsystem: Biosynthesis of siderophore group nonribosomal peptides

- NADP + (S)-3-Hydroxybutyryl-CoA ⇌ NADPH + H+ + Acetoacetyl-CoA in the cytosol. (S)-3-Hydroxybutanoyl-CoA:NADP+ oxidoreductase (EC 1.1.1.157), encoded by 1598_._339_._peg_._561 or 1598_._339_._peg_._561.
- H+ + 4-Carboxymuconolactone → CO2 + 3-oxoadipate-enol-lactone in the cytosol. 4-Carboxymuconolactone carboxy-lyase (EC 4.1.1.44), encoded by 1598_._339_._peg_._1636.
Subsystem: Benzoate degradation

- H2O + NAD + trans-2-Methyl-5-isopropylhexa-2,5-dienal ⇌ NADH + 2 H+ + trans-2-Methyl-5-isopropylhexa-2,5-dienoic acid in the cytosol. trans-2-Methyl-5-isopropylhexa-2,5-dienal dehydrogenase (EC 1.2.1.-), encoded by 1598_._339_._peg_._695.
- H2O + NAD + cis-2-Methyl-5-isopropylhexa-2,5-dienal ⇌ NADH + 2 H+ + cis-2-Methyl-5-isopropylhexa-2,5-dienoic acid in the cytosol. cis-2-Methyl-5-isopropylhexa-2,5-dienal dehydrogenase (EC 1.2.1.-), encoded by 1598_._339_._peg_._695.
Subsystem: Limonene and pinene degradation

- S-Ribosylhomocysteine → Homocysteine + 4-5-dihydroxy-2-3-pentanedione in the cytosol. S-ribosylhomocysteine lyase (EC 4.4.1.21), encoded by 1598_._339_._peg_._599.
Subsystem: S-adenosyl-L-methionine cycle I

- H2O + PPi → 2 Phosphate + H+ in the cytosol. diphosphate phosphohydrolase (EC 3.6.1.1), encoded by 1598_._339_._peg_._464.
Subsystem: (aminomethyl)phosphonate degradation

- CTP + Ciliatine ⇌ PPi + H+ + CMPciliatine in the cytosol. CTP:ethanolamine-phosphate cytidylyltransferase (EC 2.7.7.14), encoded by 1598_._339_._peg_._912.
Subsystem: Phosphonate and phosphinate metabolism

- D-Mucic acid → H2O + 5-Dehydro-4-deoxy-D-glucarate in the cytosol. galactarate hydro-lyase (5-dehydro-4-deoxy-D-glucarate-forming) (EC 4.2.1.42), encoded by 1598_._339_._peg_._164 or 1598_._339_._peg_._384 or 1598_._339_._peg_._495.
- Phosphate + H+ + GDP-L-galactose ⇌ GDP + L-Galactose 1-phosphate in the cytosol. rxn07493 (EC 2.7.7.-, 2.7.7.69), encoded by 1598_._339_._peg_._446.
Subsystem: Ascorbate and aldarate metabolism

- ATP + Acetate ⇌ ADP + Acetylphosphate in the cytosol. ATP:acetate phosphotransferase (EC 2.7.2.1, 2.7.2.15), encoded by 1598_._339_._peg_._989.
- Phosphate + Acetyl-CoA ⇌ CoA + Acetylphosphate in the cytosol. acetyl-CoA:phosphate acetyltransferase (EC 2.3.1.8), encoded by 1598_._339_._peg_._765.
Subsystem: Taurine and hypotaurine metabolism

- H2O + Inositol 1-phosphate → Phosphate + L-Inositol in the cytosol. 1D-myo-Inositol 1-phosphate phosphohydrolase (EC 3.1.3.25), encoded by 1598_._339_._peg_._1703.
- H2O + Inositol 4-phosphate → Phosphate + L-Inositol in the cytosol. 1D-myo-Inositol 4-phosphate phosphohydrolase (EC 3.1.3.25), encoded by 1598_._339_._peg_._1703.
Subsystem: Inositol phosphate metabolism

- H2O + NAD + beta-Alanopine ⇌ NADH + Pyruvate + H+ + beta-Alanine in the cytosol. N-(D-1-carboxyethyl)-beta-alanine:NAD+ oxidoreductase (beta-alanine-forming) (EC 1.5.1.26), encoded by 1598_._339_._peg_._449.
Subsystem: pyruvate fermentation to opines

- H2O + 2 H+ + Citrulline ⇌ CO2 + NH3 + Ornithine in the cytosol. L-Citrulline N5-carbamoyldihydrolase (EC 3.5.1.20), encoded by 1598_._339_._peg_._410.
Subsystem: L-proline biosynthesis II (from arginine)

- S-Adenosyl-L-methionine + Cycloartenol ⇌ S-Adenosyl-homocysteine + H+ + 24-Methylenecycloartanol in the cytosol. rxn07312 (EC 2.1.1.41), encoded by 1598_._339_._peg_._448.
- S-Adenosyl-L-methionine + Zymosterol ⇌ S-Adenosyl-homocysteine + H+ + Fecosterol in the cytosol. S-Adenosyl-L-methionine:zymosterol C-methyltransferase (EC 2.1.1.41), encoded by 1598_._339_._peg_._448.
Subsystem: Steroid biosynthesis

- 2 Sucrose ⇌ D-Glucose + 1F-beta-D-Fructosylsucrose in the cytosol. sucrose:sucrose 1'-beta-D-fructosyltransferase (EC 2.4.1.99), encoded by 1598_._339_._peg_._940.
Subsystem: fructan biosynthesis

- Glycerol [cytosol] ⇌ Glycerol [extracellular]. glycerol transport in/out via diffusion reversible, encoded by 1598_._339_._peg_._1899.
Subsystem: glycerol degradation I

- ATP + Dephospho-CoA ⇌ Adenine + 2'-(5''-triphosphoribosyl)-3'-dephospho-CoA in the cytosol. ATP:3'-dephospho-CoA 5-triphosphoribosyltransferase (EC 2.4.2.52, 2.7.8.25), encoded by 1598_._339_._peg_._191.
Subsystem: citrate lyase activation

- L-Arginine + Glyceraldehyde3-phosphate ⇌ Phosphate + H+ + L-N2-(2-Carboxyethyl)arginine in the cytosol. rxn03762 (EC 2.5.1.66), encoded by 1598_._339_._peg_._177 or 1598_._339_._peg_._2161.
Subsystem: Clavulanic acid biosynthesis

- Sedoheptulose 1,7-bisphosphate ⇌ Glycerone-phosphate + D-Erythrose4-phosphate in the cytosol. Sedoheptulose 1,7-bisphosphate D-glyceraldehyde-3-phosphate-lyase (EC 4.1.2.-, 4.1.2.13), encoded by 1598_._339_._peg_._2152.
- Phosphate + D-fructose-6-phosphate → H2O + Acetylphosphate + D-Erythrose4-phosphate in the cytosol. D-fructose-6-phosphate D-erythrose-4-phosphate-lyase (adding phosphate; acetyl-phosphate-forming) (EC 4.1.2.22), encoded by 1598_._339_._peg_._1906.
Subsystem: Carbon fixation in photosynthetic organisms

- H2O + Benzamide → NH3 + Benzoate in the cytosol. Acylamide aminohydrolase (EC 3.5.1.4), encoded by 1598_._339_._peg_._321.
Subsystem: Aminobenzoate degradation

- NADP + 3-Hydroxybutanoyl-CoA ⇌ NADPH + 2 H+ + Acetoacetyl-CoA in the cytosol. (S)-3-Hydroxybutanoyl-CoA:NADP+ oxidoreductase (EC 1.1.1.157, 1.1.1.36), encoded by 1598_._339_._peg_._561.
Subsystem: acetyl-CoA fermentation to butanoate II

- H2O + Acetyl-CoA + Acetoacetyl-CoA → CoA + H+ + HMG-CoA in the cytosol. acetyl-CoA:acetoacetyl-CoA C-acetyltransferase (thioester-hydrolysing, carboxymethyl-forming) (EC 2.3.3.10, 4.1.3.5), encoded by 1598_._339_._peg_._1474 or 1598_._339_._peg_._2195.
Subsystem: Synthesis and degradation of ketone bodies

- D-Glucose [extracellular] + H+ [extracellular] ⇌ D-Glucose [cytosol] + H+ [cytosol]. D-glucose transport in via proton symport, encoded by 1598_._339_._peg_._757.
Subsystem: 1,3-propanediol biosynthesis (engineered)

- CMP + 2 H+ + Plasmenylethanolamine ⇌ CDPethanolamine + 1-Alkenyl-2-acylglycerol in the cytosol. rxn07261 (EC 2.7.8.1), encoded by 1598_._339_._peg_._725.
- CDPethanolamine + 1-Alkyl-2-acylglycerol ⇌ CMP + 2 H+ + 1-Alkyl-2-acylglycerophosphoethanolamine in the cytosol. CDPethanolamine:1-alkyl-2-acylglycerol ethanolaminephosphotransferase (EC 2.7.8.1), encoded by 1598_._339_._peg_._725.
Subsystem: Ether lipid metabolism

- ATP + Lipoate ⇌ PPi + Lipoyl-AMP in the cytosol. ATP:lipoate adenylyltransferase (EC 2.7.7.63), encoded by 1598_._339_._peg_._1913.
Subsystem: Lipoic acid metabolism

- UDP-galactose + Undecaprenylphosphate ⇌ UMP + alpha-D-Galactosyl-diphosphoundecaprenol in the cytosol. UDP galactose:undecaprenyl-phosphate galactose phosphotransferase (EC 2.7.8.6), encoded by 1598_._339_._peg_._1515 or 1598_._339_._peg_._392.
Subsystem: succinoglycan biosynthesis

- H2O + GTP → Formate + H+ + 7,8-Dihydroneopterin 3'-triphosphate in the cytosol. GTP 7,8-8,9-dihydrolase (EC 3.5.4.16), encoded by 1598_._339_._peg_._1014.
- 1-4-Dihydroxy-2-naphthoate + Farnesylfarnesylgeraniol → CO2 + PPi + 2-Demethylmenaquinol 8 in the cytosol. 1,4-dihydroxy-2-naphthoate octaprenyltransferase (EC 2.5.1.74), no gene assigned.
Subsystem: superpathway of chorismate metabolism

- H2O + NAD + 1-Hydroxy-2-naphthaldehyde ⇌ NADH + 2 H+ + 1-Hydroxy-2-naphthoate in the cytosol. rxn03921 (EC 1.2.1.-), encoded by 1598_._339_._peg_._695.
- H2O + NAD + o-Formylbenzoic acid ⇌ NADH + 2 H+ + Phthalate in the cytosol. 2-formylbenzoate:NAD+ oxidoreductase (EC 1.2.1.78), encoded by 1598_._339_._peg_._695.
Subsystem: Polycyclic aromatic hydrocarbon degradation

- 2-Oxo-6-aminocaproate → H2O + H+ + delta1-Piperideine-2-carboxylate in the cytosol. 6-Amino-2-oxohexanoate cyclation, no gene assigned.
- H2O + NADP + Lysopine ⇌ NADPH + Pyruvate + L-Lysine + H+ in the cytosol. N2-(D-1-carboxylethyl)-L-lysine:NADP+ oxidoreductase (L-lysine-forming) (EC 1.5.1.16), encoded by 1598_._339_._peg_._1102 or 1598_._339_._peg_._318.
Subsystem: Lysine degradation

- NAD + trans-3-Chloro-2-propene-1-ol ⇌ NADH + H+ + 3-Chloroallyl aldehyde in the cytosol. trans-3-Chloro-2-propene-1-ol:NAD+ oxidoreductase (EC 1.1.1.1), encoded by 1598_._339_._peg_._1747 or 1598_._339_._peg_._296 or 1598_._339_._peg_._596 or 1598_._339_._peg_._842.
- NAD + cis-3-Chloro-2-propene-1-ol ⇌ NADH + H+ + cis-3-Chloroallyl aldehyde in the cytosol. cis-3-Chloro-2-propene-1-ol:NAD+ oxidoreductase (EC 1.1.1.1), encoded by 1598_._339_._peg_._1747 or 1598_._339_._peg_._296 or 1598_._339_._peg_._596 or 1598_._339_._peg_._842.
Subsystem: Chloroalkane and chloroalkene degradation

- 5-O--1-Carboxyvinyl-3-phosphoshikimate → Phosphate + Chorismate in the cytosol. 5-O-(1-Carboxyvinyl)-3-phosphoshikimate phosphate-lyase (chorismate-forming) (EC 4.2.3.5), encoded by 1598_._339_._peg_._2210.
Subsystem: Phenylalanine, tyrosine and tryptophan biosynthesis

- S-Adenosyl-L-methionine + Apigenin ⇌ S-Adenosyl-homocysteine + H+ + Acacetin in the cytosol. S-Adenosyl-L-methionine:5,7,4'-trihydroxyflavone 4'-O-methyltransferase (EC 2.1.1.75), encoded by 1598_._339_._peg_._535.
Subsystem: Flavone and flavonol biosynthesis

- Isopentenyldiphosphate + Farnesyldiphosphate → PPi + H+ + trans,trans,cis-Geranylgeranyl diphosphate in the cytosol. Farnesyl diphosphate:Isopentenyl diphosphate farnesyl cistransferase (EC 2.5.1.-), encoded by 1598_._339_._peg_._1193.
Subsystem: rubber biosynthesis

- beta-Alanyl-CoA ⇌ NH3 + Acrylyl-CoA in the cytosol. beta-alanyl-CoA ammonia-lyase (acryloyl-CoA-forming) (EC 4.3.1.6), encoded by 1598_._339_._peg_._412.
- L-Aspartate + H+ → CO2 + beta-Alanine in the cytosol. L-aspartate 1-carboxy-lyase (beta-alanine-forming) (EC 4.1.1.11, 4.1.1.15), encoded by 1598_._339_._peg_._814.
Subsystem: beta-Alanine metabolism

- H2O + NADP + Nitrite ⇌ NADPH + H+ + Nitrate in the cytosol. nitrite:NADP+ oxidoreductase (EC 1.7.1.2, 1.7.1.3), encoded by 1598_._339_._peg_._1059.
Subsystem: Nitrogen metabolism

- DMAPP + Leachianone G ⇌ PPi + H+ + Sophoraflavanone G in the cytosol. dimethylallyl-diphosphate:leachianone-G 2''-dimethylallyltransferase (EC 2.5.1.71), encoded by 1598_._339_._peg_._880.
Subsystem: sophoraflavanone G biosynthesis

- NAD + 6-Phospho-D-gluconate ⇌ NADH + CO2 + D-Ribulose5-phosphate in the cytosol. rxn11040 (EC 1.1.1.343, 1.1.1.44), encoded by 1598_._339_._peg_._1885.
Subsystem: heterolactic fermentation

- ADP [cytosol] + Phosphate [cytosol] + 4 H+ [extracellular] ⇌ H2O [cytosol] + ATP [cytosol] + 3 H+ [cytosol]. F(1)-ATPase (EC 3.6.3.14, 7.1.2.2), encoded by 1598_._339_._peg_._180 and 1598_._339_._peg_._181 and 1598_._339_._peg_._182 and 1598_._339_._peg_._183.
Subsystem: ATP biosynthesis

- L-Alanine ⇌ D-Alanine in the cytosol. alanine racemase (EC 5.1.1.1), encoded by 1598_._339_._peg_._2137 or (1598_._339_._peg_._1581 or 1598_._339_._peg_._942).
- ATP + 2 D-Alanine → ADP + Phosphate + H+ + Ala-Ala in the cytosol. D-AlanineD-Alanine ligase (ADP-forming) (EC 6.3.2.4), no gene assigned.
Subsystem: D-Alanine metabolism

- L-Malate ⇌ H2O + Fumarate in the cytosol. (S)-malate hydro-lyase (fumarate-forming) (EC 4.2.1.2), encoded by 1598_._339_._peg_._846.
Subsystem: Citrate cycle (TCA cycle)

- CTP + KDO → PPi + H+ + CMP-KDO in the cytosol. CTP:3-deoxy-D-manno-octulosonate cytidylyltransferase (EC 2.7.7.38), encoded by 1598_._339_._peg_._1194.
Subsystem: Lipopolysaccharide biosynthesis

- D-Lactate + Ubiquinone-8 → Pyruvate + Ubiquinol-8 in the cytosol. D-lactate dehydrogenase (EC 1.1.-.-, 1.1.2.4, 1.1.5.-), encoded by 1598_._339_._peg_._1082 or 1598_._339_._peg_._1481 or 1598_._339_._peg_._1900 or 1598_._339_._peg_._1957.
Subsystem: superpathway of methylglyoxal degradation

- NADH + H+ + Ubiquinone-8 → NAD + Ubiquinol-8 in the cytosol. dihydronicotinamide adenine dinucleotide-coenzyme Q reductase (EC 1.6.5.2, 1.6.5.3, 1.6.5.9), encoded by 1598_._339_._peg_._801.
Subsystem: aerobic respiration I (cytochrome c)

- H2O + 2'-Hydroxybiphenyl-2-sulfinate ⇌ Sulfite + 2-Biphenylol in the cytosol. 2'-hydroxybiphenyl-2-sulfinate sulfohydrolase (EC 3.13.1.3), encoded by 1598_._339_._peg_._1044.
Subsystem: dibenzothiophene desulfurization

- H2O + 3-Ketolactose ⇌ beta-D-Glucose + 3-Keto-beta-D-galactose in the cytosol. 3-Ketolactose galactohydrolase (EC 3.2.1.23), encoded by 1598_._339_._peg_._72 or 1598_._339_._peg_._74.
Subsystem: lactose degradation II

- NAD + (Hydroxymethylphenyl)succinyl-CoA ⇌ NADH + H+ + Benzoylsuccinyl-CoA in the cytosol. (3S)-3-Hydroxyacyl-CoA:NAD+ oxidoreductase (EC 1.1.1.35), encoded by 1598_._339_._peg_._561.
Subsystem: Toluene degradation

- Violaxanthin ⇌ Neoxanthin in the cytosol. violaxanthin-neoxanthin isomerase (epoxide-opening) (EC 5.3.99.9), encoded by 1598_._339_._peg_._512 or 1598_._339_._peg_._933.
- 9'-cis-Neoxanthin ⇌ 9-cis-Violaxanthin in the cytosol. violaxanthin-neoxanthin isomerase (epoxide-opening) (EC 5.3.99.9), encoded by 1598_._339_._peg_._512 or 1598_._339_._peg_._933.
Subsystem: Carotenoid biosynthesis

- (Z)-Phenylacetaldehyde oxime ⇌ H2O + Benzyl cyanide in the cytosol. (Z)-phenylacetaldehyde-oxime hydro-lyase (EC 4.99.1.7), encoded by 1598_._339_._peg_._2137.
Subsystem: Cyanoamino acid metabolism

- NADH + H+ + Chloral hydrate ⇌ H2O + NAD + Trichloroethanol in the cytosol. Trichloroethanol:NAD+ oxidoreductase (EC 1.1.1.1), encoded by 1598_._339_._peg_._1747 or 1598_._339_._peg_._296 or 1598_._339_._peg_._596 or 1598_._339_._peg_._842.
Subsystem: Metabolism of xenobiotics by cytochrome P450

- CMP-N-acetylneuraminate + GM3 ⇌ CMP + H+ + GD3 in the cytosol. CMP-N-acetylneuraminate:alpha-N-acetylneuraminyl-2,3-beta-D-galactoside alpha-2,8-N-acetylneuraminyltransferase (EC 2.4.99.8), encoded by 1598_._339_._peg_._645.
- H2O + GM1 ⇌ Galactose + GM2 in the cytosol. D-Galactosyl-N-acetyl-D-galactosaminyl-(N-acetylneuraminyl)-D- galactosyl-D-glucosylceramide galactohydrolase (EC 3.2.1.23), encoded by 1598_._339_._peg_._72 or 1598_._339_._peg_._74.
Subsystem: Glycosphingolipid biosynthesis - ganglio series

- ATP + DMAPP ⇌ PPi + H+ + Isopentenyl-ATP in the cytosol. 2-Isopentenyl-diphosphate:ATP delta2-isopentenyltransferase (EC 2.5.1.-, 2.5.1.112), encoded by 1598_._339_._peg_._1011.
- ADP + DMAPP ⇌ PPi + H+ + Isopentenyl-ADP in the cytosol. 2-Isopentenyl-diphosphate:ADP delta2-isopentenyltransferase (EC 2.5.1.-, 2.5.1.112), encoded by 1598_._339_._peg_._1011.
Subsystem: Zeatin biosynthesis

- NADPH + H+ + N2-Acetyl-L-aminoadipyl-delta-phosphate → NADP + Phosphate + N2-Acetyl-L-aminoadipate semialdehyde in the cytosol. rxn04658 (EC 1.2.1.-), encoded by 1598_._339_._peg_._695.
Subsystem: L-lysine biosynthesis V

- Farnesyldiphosphate ⇌ PPi + H+ + alpha-Farnesene in the cytosol. (2E,6E)-farnesyl-diphosphate lyase [(3E,6E)-alpha-farnesene-forming] (EC 4.2.3.46), encoded by 1598_._339_._peg_._2210.
Subsystem: Sesquiterpenoid and triterpenoid biosynthesis

- PRPP + 5-FU ⇌ PPi + 5-Fluorouridine monophosphate in the cytosol. 5-fluorouridine monophosphate:diphosphate phospho-alpha-D-ribosyl-transferase (EC 2.4.2.10), encoded by 1598_._339_._peg_._517.
- H2O + H+ + 5'-Deoxy-5-fluorocytidine ⇌ NH3 + Doxifluridine in the cytosol. 5'-deoxy-5-fluorocytidine aminohydrolase (EC 3.5.4.5), encoded by 1598_._339_._peg_._31 or 1598_._339_._peg_._32 or 1598_._339_._peg_._642.
Subsystem: Drug metabolism - other enzymes

- H2O + Acrylamide → NH3 + Acrylate in the cytosol. AMID5 (EC 3.5.1.4), encoded by 1598_._339_._peg_._321.
Subsystem: Styrene degradation

- CO2 + 2-Oxobutyrate ⇌ H+ + Methyloxaloacetate in the cytosol. methyloxaloacetate carboxy-lyase (2-oxobutanoate-forming) (EC 4.1.1.3), encoded by 1598_._339_._peg_._133.
Subsystem: C5-Branched dibasic acid metabolism

- NAD + 3,4-Dihydroxyphenylethyleneglycol ⇌ NADH + H+ + 3,4-Dihydroxymandelaldehyde in the cytosol. 3,4-Dihydroxyphenylethyleneglycol:NAD+ oxidoreductase (EC 1.1.1.1), encoded by 1598_._339_._peg_._1747 or 1598_._339_._peg_._296 or 1598_._339_._peg_._596 or 1598_._339_._peg_._842.
Subsystem: Tyrosine metabolism

- ATP + Sedoheptulose7-phosphate ⇌ ADP + H+ + Sedoheptulose 1,7-bisphosphate in the cytosol. ATP:Sedoheptulose 7-phosphate 1-phosphotransferase (EC 2.7.1.11), encoded by 1598_._339_._peg_._1024 or 1598_._339_._peg_._1745.
Subsystem: sedoheptulose bisphosphate bypass

- NADP + D-glucose-6-phosphate ⇌ NADPH + H+ + 6-phospho-D-glucono-1-5-lactone in the cytosol. D-glucose-6-phosphate:NADP+ 1-oxidoreductase (EC 1.1.1.363, 1.1.1.49), encoded by 1598_._339_._peg_._1886.
Subsystem: pentose phosphate pathway (oxidative branch) I

- 3 S-Adenosyl-L-methionine ⇌ 4 H+ + 3 5-Methylthioadenosine + Nicotianamine in the cytosol. S-adenosyl-L-methionine:S-adenosyl-L-methionine 3-amino-3-carboxypropyltransferase (EC 2.5.1.43), encoded by 1598_._339_._peg_._1355.
Subsystem: 2'-deoxymugineic acid phytosiderophore biosynthesis

- D-Arabinonate ⇌ H2O + 2-Dehydro-3-deoxy-D-xylonate in the cytosol. D-Arabinonate hydro-lyase (EC 4.2.1.5), encoded by 1598_._339_._peg_._1387.
Subsystem: superpathway of pentose and pentitol degradation

- NAD + CoA + 3MOP → NADH + CO2 + 2-Methylbutyryl-CoA in the cytosol. (S)-3-methyl-2-oxopentanoate:NAD+ 2-oxidoreductase (CoA-methylbutanoylating) (EC 1.2.1.-, 1.2.1.25), no gene assigned.
Subsystem: L-isoleucine degradation I

- UDP-N-acetyl-D-mannosamine + Undecaprenyl diphospho N-acetyl-glucosamine → UDP + N-Acetyl-beta-D-mannosaminyl-1,4-N-acetyl-D- glucosaminyldiphosphoundecaprenol in the cytosol. UDP-N-acetyl-D-mannosamine:N-acetyl-beta-D-glucosaminyldiphosphoundecaprenol beta-1,4-N-acetylmannosaminyltransferase (EC 2.4.1.187), no gene assigned.
Subsystem: poly(ribitol phosphate) wall teichoic acid biosynthesis I (B. subtilis)

- UDP-N-acetylglucosamine + Undecaprenylphosphate → UMP + Undecaprenyl diphospho N-acetyl-glucosamine in the cytosol. UDP-N-acetyl-D-glucosamine:undecaprenyl-phosphate N-acetyl-D-glucosamine phosphotransferase (EC 2.7.8.33), no gene assigned.
Subsystem: enterobacterial common antigen biosynthesis